Microbial metabolism in diverse environments - Listeria monocytogenes L99 (serotype 4a)
KEGG pathway lml01120
Organism: Listeria monocytogenes L99 (serotype 4a) (Prokaryotes > Bacteria > Bacilli > Listeria)
Derived from the reference map by orthology, which does not show that the pathway is active here.
Class: Pathway map

Pentose phosphate pathway (Pentose phosphate cycle) (module M00004, complete in this genome)
(1) beta-D-Glucose 6-phosphate <=> D-Glucono-1,5-lactone 6-phosphate. beta-D-Glucose 6-phosphate + NADP+ <=> D-Glucono-1,5-lactone 6-phosphate + NADPH + H+ (R02736, EC 1.1.1.363, 1.1.1.49). Catalysed by glucose-6-phosphate 1-dehydrogenase: zwf (lmo4a_2029). Alternatively: beta-D-Glucose 6-phosphate + NAD+ <=> D-Glucono-1,5-lactone 6-phosphate + NADH + H+ (R10907, EC 1.1.1.363). Catalysed by glucose-6-phosphate 1-dehydrogenase: zwf.
(2) D-Glucono-1,5-lactone 6-phosphate <=> 6-Phospho-D-gluconate. D-Glucono-1,5-lactone 6-phosphate + H2O <=> 6-Phospho-D-gluconate (R02035, EC 3.1.1.31). Catalysed by 6-phosphogluconolactonase: lmo4a_0573.
(3) 6-Phospho-D-gluconate <=> D-Ribulose 5-phosphate. 6-Phospho-D-gluconate + NADP+ <=> D-Ribulose 5-phosphate + CO2 + NADPH + H+ (R01528, EC 1.1.1.44). Catalysed by 6-phosphogluconate dehydrogenase: gnd (lmo4a_1433). Alternatively: 6-Phospho-D-gluconate + NAD+ <=> D-Ribulose 5-phosphate + CO2 + NADH + H+ (R10221, EC 1.1.1.343). Catalysed by 6-phosphogluconate dehydrogenase: gnd.
(4) D-Ribulose 5-phosphate <=> D-Xylulose 5-phosphate (R01529, EC 5.1.3.1). Catalysed by ribulose-phosphate 3-epimerase: lmo4a_0506, rpe-1 (lmo4a_0512), rpe-2 (lmo4a_1875), rpe-3 (lmo4a_2723), lmo4a_2725.
(5) From the product of step 3: D-Ribulose 5-phosphate <=> D-Ribose 5-phosphate. D-Ribose 5-phosphate <=> D-Ribulose 5-phosphate (R01056, EC 5.3.1.6). Catalysed by ribose 5-phosphate isomerase A: rpiA (lmo4a_0991); ribose 5-phosphate isomerase B: rpiB-1 (lmo4a_0362), rpiB-2 (lmo4a_0505), rpiB-3 (lmo4a_2726), rpiB-4 (lmo4a_2736).
(6) D-Ribose 5-phosphate + D-Xylulose 5-phosphate <=> Sedoheptulose 7-phosphate + D-Glyceraldehyde 3-phosphate. Sedoheptulose 7-phosphate + D-Glyceraldehyde 3-phosphate <=> D-Ribose 5-phosphate + D-Xylulose 5-phosphate (R01641, EC 2.2.1.1). Catalysed by transketolase: tkt-1 (lmo4a_0359), tkt-2 (lmo4a_1361), tkt-3 (lmo4a_2724).
(7) Sedoheptulose 7-phosphate + D-Glyceraldehyde 3-phosphate <=> D-Erythrose 4-phosphate + D-Fructose 6-phosphate (R08575, EC 2.2.1.2). Catalysed by transaldolase: talC-1 (lmo4a_0360), talC-2 (lmo4a_2806).
(8) D-Erythrose 4-phosphate + D-Xylulose 5-phosphate <=> D-Fructose 6-phosphate + D-Glyceraldehyde 3-phosphate. D-Fructose 6-phosphate + D-Glyceraldehyde 3-phosphate <=> D-Erythrose 4-phosphate + D-Xylulose 5-phosphate (R01067, EC 2.2.1.1). Catalysed by transketolase: tkt-1, tkt-2, tkt-3.
(9) D-Fructose 6-phosphate <=> alpha-D-Glucose 6-phosphate. alpha-D-Glucose 6-phosphate <=> D-Fructose 6-phosphate (R13199, EC 5.3.1.9). Catalysed by glucose-6-phosphate isomerase: pgi (lmo4a_2370).
(10) alpha-D-Glucose 6-phosphate <=> beta-D-Glucose 6-phosphate (R02739, EC 5.3.1.9). Catalysed by glucose-6-phosphate isomerase: pgi.

Phosphate acetyltransferase-acetate kinase pathway, acetyl-CoA => acetate (module M00579, complete in this genome)
(1) Acetyl-CoA <=> Acetyl phosphate. Acetyl-CoA + Orthophosphate <=> CoA + Acetyl phosphate (R00230, EC 2.3.1.8). Catalysed by phosphate acetyltransferase: pta (lmo4a_2163).
(2) Acetyl phosphate <=> Acetate. ATP + Acetate <=> ADP + Acetyl phosphate (R00315, EC 2.7.2.1). Catalysed by acetate kinase: ackA-1 (lmo4a_1151), ackA-2 (lmo4a_1637).

Reductive pentose phosphate cycle (Calvin cycle) (module M00165, partly present)
(1) CO2 + D-Ribulose 1,5-bisphosphate <=> 3-Phospho-D-glycerate. Reaction R00024. No gene is listed for this step.
(2) 3-Phospho-D-glycerate <=> 3-Phospho-D-glyceroyl phosphate. ATP + 3-Phospho-D-glycerate <=> ADP + 3-Phospho-D-glyceroyl phosphate (R01512, EC 2.7.2.3). Catalysed by phosphoglycerate kinase: pgk (lmo4a_2461).
(3) 3-Phospho-D-glyceroyl phosphate <=> D-Glyceraldehyde 3-phosphate. D-Glyceraldehyde 3-phosphate + Orthophosphate + NAD+ <=> 3-Phospho-D-glyceroyl phosphate + NADH + H+ (R01061, EC 1.2.1.12). Catalysed by glyceraldehyde 3-phosphate dehydrogenase (phosphorylating): gap (lmo4a_2462).
(4) D-Glyceraldehyde 3-phosphate <=> Glycerone phosphate (R01015, EC 5.3.1.1). Catalysed by triosephosphate isomerase (TIM): tpiA-1 (lmo4a_0363), tpi (lmo4a_2460).
(5) D-Glyceraldehyde 3-phosphate + Glycerone phosphate <=> D-Fructose 1,6-bisphosphate. D-Fructose 1,6-bisphosphate <=> Glycerone phosphate + D-Glyceraldehyde 3-phosphate (R01068, EC 4.1.2.13). Catalysed by fructose-bisphosphate aldolase, class II: lmo4a_0377, lmo4a_2194, lmo4a_2195.
(6) D-Fructose 1,6-bisphosphate <=> D-Fructose 6-phosphate. D-Fructose 1,6-bisphosphate + H2O <=> D-Fructose 6-phosphate + Orthophosphate (R00762, EC 3.1.3.11). Catalysed by fructose-1,6-bisphosphatase III: fbp (lmo4a_0840).
(7) D-Fructose 6-phosphate + D-Glyceraldehyde 3-phosphate <=> D-Erythrose 4-phosphate + D-Xylulose 5-phosphate. Reaction R01067 (tkt-1, tkt-2, tkt-3), as in step 8 of module M00004.
(8) D-Erythrose 4-phosphate + Glycerone phosphate <=> Sedoheptulose 1,7-bisphosphate. Sedoheptulose 1,7-bisphosphate <=> Glycerone phosphate + D-Erythrose 4-phosphate (R01829, EC 4.1.2.13). Catalysed by fructose-bisphosphate aldolase, class II: lmo4a_0377, lmo4a_2194, lmo4a_2195.
(9) From the product of step 7: D-Erythrose 4-phosphate + D-Fructose 6-phosphate <=> Sedoheptulose 7-phosphate + D-Glyceraldehyde 3-phosphate. Reaction R08575 (talC-1, talC-2), as in step 7 of module M00004.
(10) From the product of step 8: Sedoheptulose 1,7-bisphosphate <=> Sedoheptulose 7-phosphate. Reaction R01845. No gene is listed for this step.
(11) Sedoheptulose 7-phosphate + D-Glyceraldehyde 3-phosphate <=> D-Ribose 5-phosphate + D-Xylulose 5-phosphate. Reaction R01641 (tkt-1, tkt-2, tkt-3), as in step 6 of module M00004.
(12) D-Ribose 5-phosphate <=> D-Ribulose 5-phosphate. Reaction R01056 (rpiA, rpiB-1, rpiB-2, rpiB-3, rpiB-4), as in step 5 of module M00004.
(13) From the product of step 11: D-Xylulose 5-phosphate <=> D-Ribulose 5-phosphate. Reaction R01529 (lmo4a_0506, rpe-1, rpe-2, rpe-3, lmo4a_2725), as in step 4 of module M00004.
(14) D-Ribulose 5-phosphate <=> D-Ribulose 1,5-bisphosphate. Reaction R01523. No gene is listed for this step.

Reductive citrate cycle (Arnon-Buchanan cycle) (module M00173, partly present)
(1) Acetyl-CoA <=> Pyruvate. 2 Reduced ferredoxin + Acetyl-CoA + CO2 + 2 H+ <=> 2 Oxidized ferredoxin + Pyruvate + CoA (R01196, EC 1.2.7.1). Catalysed by pyruvate-ferredoxin/flavodoxin oxidoreductase: lmo4a_0839. Alternatively: Pyruvate + CoA + Oxidized flavodoxin <=> Acetyl-CoA + CO2 + Reduced flavodoxin (R10866, EC 1.2.8.1). Catalysed by pyruvate-ferredoxin/flavodoxin oxidoreductase: lmo4a_0839.
(2) Pyruvate <=> Phosphoenolpyruvate. ATP + Pyruvate + Orthophosphate <=> AMP + Phosphoenolpyruvate + Diphosphate (R00206, EC 2.7.9.1). Catalysed by pyruvate, orthophosphate dikinase: ppdK (lmo4a_1925).
(3) Phosphoenolpyruvate <=> Oxaloacetate. Reaction R00345. No gene is listed for this step.
  Alternative to steps 2-3: Pyruvate <=> Oxaloacetate. ATP + Pyruvate + HCO3- <=> ADP + Orthophosphate + Oxaloacetate (R00344, EC 6.4.1.1). Catalysed by pyruvate carboxylase: pycA (lmo4a_1077).
(4) Oxaloacetate <=> (S)-Malate. Reaction R00342. No gene is listed for this step.
(5) (S)-Malate <=> Fumarate. (S)-Malate <=> Fumarate + H2O (R01082, EC 4.2.1.2). Catalysed by fumarate hydratase, class II: fumC (lmo4a_2286).
(6) Fumarate <=> Succinate. Quinone + Succinate <=> Hydroquinone + Fumarate (R02164, EC 1.3.5.1). Catalysed by succinate dehydrogenase flavoprotein subunit: frdC (lmo4a_0373).
(7) Succinate <=> Succinyl-CoA. Reaction R00405. No gene is listed for this step.
(8) Succinyl-CoA <=> 2-Oxoglutarate. Reaction R01197. No gene is listed for this step.
(9) 2-Oxoglutarate <=> Isocitrate. Isocitrate + NADP+ <=> 2-Oxoglutarate + CO2 + NADPH + H+ (R00267, EC 1.1.1.42). Catalysed by isocitrate dehydrogenase: citC (lmo4a_1622).
(10) Isocitrate <=> cis-Aconitate. Isocitrate <=> cis-Aconitate + H2O (R01900, EC 4.2.1.3). Catalysed by aconitate hydratase: acnA (lmo4a_1701).
(11) cis-Aconitate <=> Citrate. Citrate <=> cis-Aconitate + H2O (R01325, EC 4.2.1.3). Catalysed by aconitate hydratase: acnA.
(12) Citrate <=> (3S)-Citryl-CoA. Reaction R01322. No gene is listed for this step.
(13) (3S)-Citryl-CoA <=> Oxaloacetate + Acetyl-CoA. Reaction R00354. No gene is listed for this step.

Further reactions
  Acetyl-CoA <=> Malonyl-CoA. ATP + Acetyl-CoA + HCO3- <=> ADP + Orthophosphate + Malonyl-CoA (R00742, EC 6.4.1.2). Catalysed by acetyl-CoA carboxylase, biotin carboxylase subunit: accC (lmo4a_1414); acetyl-CoA carboxylase carboxyl transferase subunit alpha: accA (lmo4a_1628); acetyl-CoA carboxylase carboxyl transferase subunit beta: accD (lmo4a_1629); acetyl-CoA carboxylase biotin carboxyl carrier protein: accB (lmo4a_1413).
  Propenoyl-CoA <=> Propanoyl-CoA. Propanoyl-CoA + NADP+ <=> Propenoyl-CoA + NADPH + H+ (R00919, EC 1.3.1.-). Catalysed by acrylyl-CoA reductase (NADPH): lmo4a_0779.
  Acetoacetyl-CoA <=> Acetyl-CoA. 2 Acetyl-CoA <=> CoA + Acetoacetyl-CoA (R00238, EC 2.3.1.9). Catalysed by acetyl-CoA C-acetyltransferase: unnamed protein product (lmo4a_1472).
  Catechol <=> 2-Hydroxymuconate semialdehyde. Catechol + Oxygen <=> 2-Hydroxymuconate semialdehyde (R00816, EC 1.13.11.2). Catalysed by catechol 2,3-dioxygenase: lmo4a_0659.
  2-Hydroxymuconate <=> gamma-Oxalocrotonate (R03966, EC 5.3.2.6). Catalysed by 4-oxalocrotonate tautomerase: lmo4a_2565.
  Acetaldehyde <=> Acetyl-CoA. Acetaldehyde + CoA + NAD+ <=> Acetyl-CoA + NADH + H+ (R00228, EC 1.2.1.10). Catalysed by acetaldehyde dehydrogenase (acetylating): eutE (lmo4a_1162); acetaldehyde dehydrogenase / alcohol dehydrogenase: adhE (lmo4a_1694).
  4-Methylcatechol <=> 2-Hydroxy-5-methyl-cis,cis-muconic semialdehyde. 4-Methylcatechol + Oxygen <=> 2-Hydroxy-5-methyl-cis,cis-muconic semialdehyde (R05295, EC 1.13.11.2). Catalysed by catechol 2,3-dioxygenase: lmo4a_0659.
  2-Hydroxy-5-methyl-cis,cis-muconate <=> 2-Oxo-5-methyl-cis-muconate (R05389, EC 5.3.2.6). Catalysed by 4-oxalocrotonate tautomerase: lmo4a_2565.
  Oxaloacetate + Acetyl-CoA <=> Citrate. Citrate + CoA <=> Acetyl-CoA + H2O + Oxaloacetate (R00351, EC 2.3.3.1, 2.3.3.5). Catalysed by citrate synthase: citZ (lmo4a_1623).
  Isocitrate <=> Oxalosuccinate. Isocitrate + NADP+ <=> Oxalosuccinate + NADPH + H+ (R01899, EC 1.1.1.42). Catalysed by isocitrate dehydrogenase: citC.
  Oxalosuccinate <=> 2-Oxoglutarate. Oxalosuccinate <=> 2-Oxoglutarate + CO2 (R00268, EC 1.1.1.42). Catalysed by isocitrate dehydrogenase: citC.
  2-Oxoglutarate <=> L-Glutamate. L-Glutamate + NADP+ + H2O <=> 2-Oxoglutarate + Ammonia + NADPH + H+ (R00248, EC 1.4.1.13, 1.4.1.4). Catalysed by glutamate dehydrogenase (NADP+): gdhA (lmo4a_0575); glutamate synthase (NADPH) large chain: gltB (lmo4a_1789); glutamate synthase (NADPH) small chain: gltD (lmo4a_1788).
  5-Oxopentanoate <=> Glutarate. 5-Oxopentanoate + NAD+ + H2O <=> Glutarate + NADH + H+ (R02401, EC 1.2.1.20). Catalysed by succinate-semialdehyde dehydrogenase / glutarate-semialdehyde dehydrogenase: gabD (lmo4a_0929).
  Glycine <=> L-Serine. 5,10-Methylenetetrahydrofolate + Glycine + H2O <=> Tetrahydrofolate + L-Serine (R00945, EC 2.1.2.1). Catalysed by glycine hydroxymethyltransferase: glyA (lmo4a_2541).
  D-Glycerate <=> 2-Phospho-D-glycerate. D-Glycerate + ATP <=> 2-Phospho-D-glycerate + ADP (R08572, EC 2.7.1.165). Catalysed by glycerate 2-kinase: garK-1 (lmo4a_2799), garK-2 (lmo4a_2898).
  2-Phospho-D-glycerate <=> Phosphoenolpyruvate. 2-Phospho-D-glycerate <=> Phosphoenolpyruvate + H2O (R00658, EC 4.2.1.11). Catalysed by enolase 1/2/3: eno (lmo4a_2458).
  Acetate <=> Acetyl-CoA. ATP + Acetate + CoA <=> AMP + Diphosphate + Acetyl-CoA (R00235, EC 6.2.1.1). Catalysed by acetyl-CoA synthetase: acsA (lmo4a_2783).
  Formate + Tetrahydrofolate <=> 10-Formyltetrahydrofolate. Tetrahydrofolate + Formate + ATP <=> ADP + Orthophosphate + 10-Formyltetrahydrofolate (R00943, EC 6.3.4.3). Catalysed by formate--tetrahydrofolate ligase: fhs (lmo4a_1934).
  10-Formyltetrahydrofolate <=> 5,10-Methenyltetrahydrofolate. 5,10-Methenyltetrahydrofolate + H2O <=> 10-Formyltetrahydrofolate + H+ (R01655, EC 3.5.4.9). Catalysed by methylenetetrahydrofolate dehydrogenase (NADP+) / methenyltetrahydrofolate cyclohydrolase: folD (lmo4a_1417).
  5,10-Methenyltetrahydrofolate <=> 5,10-Methylenetetrahydrofolate. 5,10-Methylenetetrahydrofolate + NADP+ <=> 5,10-Methenyltetrahydrofolate + NADPH (R01220, EC 1.5.1.5). Catalysed by methylenetetrahydrofolate dehydrogenase (NADP+) / methenyltetrahydrofolate cyclohydrolase: folD.
  5,10-Methylenetetrahydrofolate <=> 5-Methyltetrahydrofolate. 5-Methyltetrahydrofolate + NAD+ <=> 5,10-Methylenetetrahydrofolate + NADH + H+ (R07168, EC 1.5.1.54). Catalysed by methionine synthase / methylenetetrahydrofolate reductase (NADH): lmo4a_1735.
  L-Aspartate <=> 4-Phospho-L-aspartate. ATP + L-Aspartate <=> ADP + 4-Phospho-L-aspartate (R00480, EC 2.7.2.4). Catalysed by aspartate kinase: lmo4a_1215, dapG (lmo4a_1494), lmo4a_2377.
  4-Phospho-L-aspartate <=> L-Aspartate 4-semialdehyde. L-Aspartate 4-semialdehyde + Orthophosphate + NADP+ <=> 4-Phospho-L-aspartate + NADPH + H+ (R02291, EC 1.2.1.11). Catalysed by aspartate-semialdehyde dehydrogenase: asd (lmo4a_1495).
  Ascorbate <=> L-Ascorbate 6-phosphate. Protein N(pi)-phospho-L-histidine + Ascorbate <=> Protein histidine + L-Ascorbate 6-phosphate (R07671, EC 2.7.1.194). Catalysed by ascorbate PTS system EIIA or EIIAB component: lmo4a_2715; ascorbate PTS system EIIB component: lmo4a_2714; ascorbate PTS system EIIC component: lmo4a_2713.
  3-Oxopropanoate <=> Acetyl-CoA. 3-Oxopropanoate + CoA + NAD+ <=> Acetyl-CoA + CO2 + NADH + H+ (R00705, EC 1.2.1.18, 1.2.1.27). Catalysed by malonate-semialdehyde dehydrogenase (acetylating) / methylmalonate-semialdehyde dehydrogenase: iolA (lmo4a_0396).
  3-Oxopropanoate <=> Acetyl-CoA. 3-Oxopropanoate + CoA + NADP+ <=> Acetyl-CoA + CO2 + NADPH + H+ (R00706, EC 1.2.1.18). Catalysed by malonate-semialdehyde dehydrogenase (acetylating) / methylmalonate-semialdehyde dehydrogenase: iolA.
  D-Fructose 6-phosphate <=> D-Fructose 1,6-bisphosphate. ATP + D-Fructose 6-phosphate <=> ADP + D-Fructose 1,6-bisphosphate (R00756, EC 2.7.1.11). Catalysed by 6-phosphofructokinase 1: pfk (lmo4a_1627).
  (Z)-But-2-ene-1,2,3-tricarboxylate <=> (2S,3R)-3-Hydroxybutane-1,2,3-tricarboxylate. (2S,3R)-3-Hydroxybutane-1,2,3-tricarboxylate <=> (Z)-But-2-ene-1,2,3-tricarboxylate + H2O (R04425, EC 4.2.1.99). Catalysed by aconitate hydratase A / 2-methylisocitrate dehydratase: acnA.
  Pyruvate <=> Phosphoenolpyruvate. ATP + Pyruvate <=> ADP + Phosphoenolpyruvate (R00200, EC 2.7.1.40). Catalysed by pyruvate kinase: pyk (lmo4a_1626).
  Pyruvate <=> Acetyl-CoA. Pyruvate + CoA + NAD+ <=> Acetyl-CoA + CO2 + NADH + H+ (R00209, EC 1.2.1.104). Catalysed by pyruvate dehydrogenase E1 component subunit alpha: pdhA (lmo4a_1061); pyruvate dehydrogenase E1 component subunit beta: pdhB (lmo4a_1062); dihydrolipoyl dehydrogenase: pdhD (lmo4a_1064), bfmBC (lmo4a_1428); pyruvate dehydrogenase E2 component (dihydrolipoyllysine-residue acetyltransferase): pdhC (lmo4a_1063).
  Pyruvate <=> Acetyl-CoA. Acetyl-CoA + Formate <=> CoA + Pyruvate (R00212, EC 2.3.1.54). Catalysed by formate C-acetyltransferase: pflB (lmo4a_1463), lmo4a_1974.
  Succinate semialdehyde <=> Succinate. Succinate semialdehyde + NAD+ + H2O <=> Succinate + NADH + H+ (R00713, EC 1.2.1.16). Catalysed by succinate-semialdehyde dehydrogenase / glutarate-semialdehyde dehydrogenase: gabD.
  Succinate semialdehyde <=> Succinate. Succinate semialdehyde + NADP+ + H2O <=> Succinate + NADPH + H+ (R00714, EC 1.2.1.16, 1.2.1.79). Catalysed by succinate-semialdehyde dehydrogenase / glutarate-semialdehyde dehydrogenase: gabD.
  L-Glutamate <=> L-Glutamine. 2 L-Glutamate + NADP+ <=> L-Glutamine + 2-Oxoglutarate + NADPH + H+ (R00114, EC 1.4.1.13). Catalysed by glutamate synthase (NADPH) large chain: gltB; glutamate synthase (NADPH) small chain: gltD.
  2-Oxoglutarate <=> Succinyl-CoA. 2-Oxoglutarate + CoA + NAD+ <=> Succinyl-CoA + CO2 + NADH + H+ (R08549, EC 1.2.1.105). Catalysed by dihydrolipoyl dehydrogenase: pdhD, bfmBC.
  L-Glutamate <=> 4-Aminobutanoate. L-Glutamate <=> 4-Aminobutanoate + CO2 (R00261, EC 4.1.1.15). Catalysed by glutamate decarboxylase: gadG (lmo4a_2362), gadB (lmo4a_2435).
  L-Glutamyl-tRNA(Glu) <=> (S)-4-Amino-5-oxopentanoate. L-Glutamyl-tRNA(Glu) + NADPH + H+ <=> (S)-4-Amino-5-oxopentanoate + tRNA(Glu) + NADP+ (R04109, EC 1.2.1.70). Catalysed by glutamyl-tRNA reductase: hemA (lmo4a_1613).
  (S)-4-Amino-5-oxopentanoate <=> 5-Aminolevulinate. 5-Aminolevulinate <=> (S)-4-Amino-5-oxopentanoate (R02272, EC 5.4.3.8). Catalysed by glutamate-1-semialdehyde 2,1-aminomutase: hemL (lmo4a_1609), gsaB (lmo4a_1742).
  5-Aminolevulinate <=> Porphobilinogen. 2 5-Aminolevulinate <=> Porphobilinogen + 2 H2O (R00036, EC 4.2.1.24). Catalysed by porphobilinogen synthase: hemB (lmo4a_1610).
  Porphobilinogen <=> Hydroxymethylbilane. 4 Porphobilinogen + H2O <=> Hydroxymethylbilane + 4 Ammonia (R00084, EC 2.5.1.61). Catalysed by hydroxymethylbilane synthase: hemC (lmo4a_1612).
  Hydroxymethylbilane <=> Uroporphyrinogen III. Hydroxymethylbilane <=> Uroporphyrinogen III + H2O (R03165, EC 4.2.1.75). Catalysed by uroporphyrinogen-III synthase: hemD (lmo4a_1611); uroporphyrinogen III methyltransferase / synthase: cobA (lmo4a_1183).
  Uroporphyrinogen III <=> Precorrin 2. 2 S-Adenosyl-L-methionine + Uroporphyrinogen III <=> 2 S-Adenosyl-L-homocysteine + Precorrin 2 (R03194, EC 2.1.1.107). Catalysed by uroporphyrinogen III methyltransferase / synthase: cobA.
  3-Phospho-D-glycerate <=> 3-Phosphonooxypyruvate. 3-Phospho-D-glycerate + NAD+ <=> 3-Phosphonooxypyruvate + NADH + H+ (R01513, EC 1.1.1.95). Catalysed by D-3-phosphoglycerate dehydrogenase / 2-oxoglutarate reductase: lmo4a_2890.
  Glycerone phosphate <=> Methylglyoxal. Glycerone phosphate <=> Methylglyoxal + Orthophosphate (R01016, EC 4.2.3.3). Catalysed by methylglyoxal synthase: mgsA (lmo4a_1963).
  D-Ribose 5-phosphate <=> 5-Phospho-alpha-D-ribose 1-diphosphate. ATP + D-Ribose 5-phosphate <=> AMP + 5-Phospho-alpha-D-ribose 1-diphosphate (R01049, EC 2.7.6.1). Catalysed by ribose-phosphate pyrophosphokinase: prs-1 (lmo4a_0215), prs-2 (lmo4a_0516).
  D-Lysine <=> 6-Amino-2-oxohexanoate. D-Lysine + 2-Oxo acid <=> 6-Amino-2-oxohexanoate + D-Amino acid (R02851, EC 2.6.1.21). Catalysed by D-alanine transaminase: dat (lmo4a_1679).
  L-Serine <=> O-Acetyl-L-serine. L-Serine + Acetyl-CoA <=> O-Acetyl-L-serine + CoA (R00586, EC 2.3.1.30). Catalysed by serine O-acetyltransferase: cysE (lmo4a_0254).
  Hydrogen sulfide + O-Acetyl-L-serine <=> Acetate + L-Cysteine. O-Acetyl-L-serine + Hydrogen sulfide <=> L-Cysteine + Acetate (R00897, EC 2.5.1.47). Catalysed by cysteine synthase: cysK (lmo4a_0239).
  L-Serine <=> 5,10-Methylenetetrahydromethanopterin. L-Serine + 5,6,7,8-Tetrahydromethanopterin <=> 5,10-Methylenetetrahydromethanopterin + Glycine + H2O (R09099, EC 2.1.2.1). Catalysed by glycine hydroxymethyltransferase: glyA.
  2-Phospho-D-glycerate <=> 3-Phospho-D-glycerate (R01518, EC 5.4.2.11, 5.4.2.12). Catalysed by 2,3-bisphosphoglycerate-dependent phosphoglycerate mutase: gpm (lmo4a_2266); 2,3-bisphosphoglycerate-independent phosphoglycerate mutase: pgm (lmo4a_2459).
  alpha-D-Glucose 6-phosphate <=> beta-D-Fructose 6-phosphate (R02740, EC 5.3.1.9). Catalysed by glucose-6-phosphate isomerase: pgi.
  Formate <=> CO2. Formate + NAD+ <=> H+ + CO2 + NADH (R00519, EC 1.17.1.9). Catalysed by formate dehydrogenase major subunit: fdhF (lmo4a_2589).
  2,3-Dihydroxytoluene <=> 2-Hydroxy-6-keto-2,4-heptadienoate. 2,3-Dihydroxytoluene + Oxygen <=> 2-Hydroxy-6-keto-2,4-heptadienoate (R04089, EC 1.13.11.2). Catalysed by catechol 2,3-dioxygenase: lmo4a_0659.
  D-Gluconic acid <=> 6-Phospho-D-gluconate. ATP + D-Gluconic acid <=> ADP + 6-Phospho-D-gluconate (R01737, EC 2.7.1.12). Catalysed by gluconokinase: gntK (lmo4a_2775).
  L-Aspartate 4-semialdehyde <=> (2S,4S)-4-Hydroxy-2,3,4,5-tetrahydrodipicolinate. L-Aspartate 4-semialdehyde + Pyruvate <=> (2S,4S)-4-Hydroxy-2,3,4,5-tetrahydrodipicolinate + H2O (R10147, EC 4.3.3.7). Catalysed by 4-hydroxy-tetrahydrodipicolinate synthase: dapA (lmo4a_1493).
  Ammonia <=> L-Glutamine. ATP + L-Glutamate + Ammonia <=> ADP + Orthophosphate + L-Glutamine (R00253, EC 6.3.1.2). Catalysed by glutamine synthetase: glnA (lmo4a_1355).
  Acrylic acid <=> Acrylamide. Acrylic acid + Ammonia <=> Acrylamide + H2O (R05551, EC 3.5.1.4). Catalysed by amidase: lmo4a_2667.
  3'-Phosphoadenylyl sulfate <=> Adenylyl sulfate. 3'-Phosphoadenylyl sulfate + H2O <=> Adenylyl sulfate + Orthophosphate (R00508, EC 3.1.3.7). Catalysed by bifunctional oligoribonuclease and PAP phosphatase NrnA: lmo4a_1631.
  O-Succinyl-L-homoserine + Hydrogen sulfide <=> L-Homocysteine + Succinate (R01288, EC 2.5.1.48). Catalysed by cystathionine gamma-synthase: metC-2 (lmo4a_1737).
  D-Glucose 1-phosphate <=> UDP-glucose. UTP + D-Glucose 1-phosphate <=> Diphosphate + UDP-glucose (R00289, EC 2.7.7.9). Catalysed by UTP--glucose-1-phosphate uridylyltransferase: galU (lmo4a_1086).
  Ethanol <=> Acetaldehyde. Ethanol + NAD+ <=> Acetaldehyde + NADH + H+ (R00754, EC 1.1.1.1). Catalysed by acetaldehyde dehydrogenase / alcohol dehydrogenase: adhE.
  D-Fructose 1-phosphate <=> Glycerone phosphate. D-Fructose 1-phosphate <=> Glycerone phosphate + D-Glyceraldehyde (R02568, EC 4.1.2.13). Catalysed by fructose-bisphosphate aldolase, class II: lmo4a_0377, lmo4a_2194, lmo4a_2195.
  alpha-D-Glucose <=> beta-D-Glucose (R01602, EC 5.1.3.3). Catalysed by aldose 1-epimerase: mro (lmo4a_2478).
  beta-D-Glucose <=> beta-D-Glucose 6-phosphate. ATP + beta-D-Glucose <=> ADP + beta-D-Glucose 6-phosphate (R01600, EC 2.7.1.2). Catalysed by glucokinase: glcK (lmo4a_1395).
  alpha-D-Glucose <=> alpha-D-Glucose 6-phosphate. ATP + alpha-D-Glucose <=> ADP + alpha-D-Glucose 6-phosphate (R01786, EC 2.7.1.2). Catalysed by glucokinase: glcK.
  D-Glucose 1-phosphate <=> alpha-D-Glucose 6-phosphate (R00959, EC 5.4.2.2). Catalysed by phosphoglucomutase: lmo4a_2477.
  Butanal <=> Butanoyl-CoA. Butanal + CoA + NAD+ <=> Butanoyl-CoA + NADH + H+ (R01172, EC 1.2.1.10). Catalysed by acetaldehyde dehydrogenase (acetylating): eutE; acetaldehyde dehydrogenase / alcohol dehydrogenase: adhE.
  3D-3,5/4-Trihydroxycyclohexane-1,2-dione <=> 5-Deoxy-D-glucuronate. 3D-3,5/4-Trihydroxycyclohexane-1,2-dione + H2O <=> 5-Deoxy-D-glucuronate (R08603, EC 3.7.1.22). Catalysed by 3D-(3,5/4)-trihydroxycyclohexane-1,2-dione acylhydrolase (decyclizing): iolD (lmo4a_0399).
  5-Deoxy-D-glucuronate <=> 2-Deoxy-5-keto-D-gluconic acid (R08503, EC 5.3.1.30). Catalysed by 5-deoxy-glucuronate isomerase: iolB (lmo4a_0397).
  2-Deoxy-5-keto-D-gluconic acid <=> 2-Deoxy-5-keto-D-gluconic acid 6-phosphate. 2-Deoxy-5-keto-D-gluconic acid + ATP <=> 2-Deoxy-5-keto-D-gluconic acid 6-phosphate + ADP (R05661, EC 2.7.1.92). Catalysed by 5-dehydro-2-deoxygluconokinase: iolC (lmo4a_0398).
  2-Deoxy-5-keto-D-gluconic acid 6-phosphate <=> Glycerone phosphate. 2-Deoxy-5-keto-D-gluconic acid 6-phosphate <=> 3-Oxopropanoate + Glycerone phosphate (R05378, EC 4.1.2.29). Catalysed by 6-phospho-5-dehydro-2-deoxy-D-gluconate aldolase: fbaA (lmo4a_2557).
  Benzoyl phosphate <=> Benzoate. Benzoyl phosphate + H2O <=> Benzoate + Orthophosphate (R01421, EC 3.6.1.7). Catalysed by acylphosphatase: lmo4a_1438.
  L-Homoserine <=> O-Phospho-L-homoserine. ATP + L-Homoserine <=> ADP + O-Phospho-L-homoserine (R01771, EC 2.7.1.39). Catalysed by homoserine kinase: thrB (lmo4a_2547).
  O-Phospho-L-homoserine <=> L-Threonine. O-Phospho-L-homoserine + H2O <=> L-Threonine + Orthophosphate (R01466, EC 4.2.3.1). Catalysed by threonine synthase: thrC (lmo4a_2548).
  L-Homoserine <=> L-Aspartate 4-semialdehyde. L-Homoserine + NAD+ <=> L-Aspartate 4-semialdehyde + NADH + H+ (R01773, EC 1.1.1.3). Catalysed by homoserine dehydrogenase: hom (lmo4a_2549).
  L-Homoserine <=> L-Aspartate 4-semialdehyde. L-Homoserine + NADP+ <=> L-Aspartate 4-semialdehyde + NADPH + H+ (R01775, EC 1.1.1.3). Catalysed by homoserine dehydrogenase: hom.
  L-Homoserine <=> O-Succinyl-L-homoserine. Succinyl-CoA + L-Homoserine <=> CoA + O-Succinyl-L-homoserine (R01777, EC 2.3.1.46). Catalysed by homoserine O-acetyltransferase/O-succinyltransferase: metX (lmo4a_0610).
  L-Rhamnose <=> L-Rhamnulose (R02437, EC 5.3.1.14). Catalysed by L-rhamnose isomerase: rhaA (lmo4a_2914).
  L-Rhamnulose <=> L-Rhamnulose 1-phosphate. ATP + L-Rhamnulose <=> ADP + L-Rhamnulose 1-phosphate (R03014, EC 2.7.1.5). Catalysed by rhamnulokinase: rhaB (lmo4a_2915).
  L-Rhamnulose 1-phosphate <=> (S)-Lactaldehyde + Glycerone phosphate. L-Rhamnulose 1-phosphate <=> Glycerone phosphate + (S)-Lactaldehyde (R02263, EC 4.1.2.19). Catalysed by rhamnulose-1-phosphate aldolase: rhaD (lmo4a_2913).
  (S)-Lactate <=> Pyruvate. (S)-Lactate + NAD+ <=> Pyruvate + NADH + H+ (R00703, EC 1.1.1.27). Catalysed by L-lactate dehydrogenase: ldh-1 (lmo4a_0226), ldh-2 (lmo4a_1590), lmo4a_1724.
  N-Succinyl-LL-2,6-diaminoheptanedioate <=> LL-2,6-Diaminoheptanedioate. N-Succinyl-LL-2,6-diaminoheptanedioate + H2O <=> Succinate + LL-2,6-Diaminoheptanedioate (R02734, EC 3.5.1.18). Catalysed by succinyl-diaminopimelate desuccinylase: dapE (lmo4a_0286), pepV (lmo4a_1680).
  LL-2,6-Diaminoheptanedioate <=> meso-2,6-Diaminoheptanedioate (R02735, EC 5.1.1.7). Catalysed by diaminopimelate epimerase: dapF (lmo4a_2069).
  meso-2,6-Diaminoheptanedioate <=> L-Lysine. meso-2,6-Diaminoheptanedioate <=> L-Lysine + CO2 (R00451, EC 4.1.1.20). Catalysed by diaminopimelate decarboxylase: lysA (lmo4a_2009).
  L-Fuculose 1-phosphate <=> (S)-Lactaldehyde + Glycerone phosphate. L-Fuculose 1-phosphate <=> Glycerone phosphate + (S)-Lactaldehyde (R02262, EC 4.1.2.17). Catalysed by L-fuculose-phosphate aldolase: lmo4a_2152.
  D-Fructose <=> D-Fructose 1-phosphate. Protein N(pi)-phospho-L-histidine + D-Fructose <=> Protein histidine + D-Fructose 1-phosphate (R03232, EC 2.7.1.202). Catalysed by fructose PTS system EIIA component: lmo4a_0375, lmo4a_0411, lmo4a_0436, lmo4a_2198; fructose PTS system EIIB component: lmo4a_0412, lmo4a_0437, lmo4a_2197; fructose PTS system EIIBC or EIIC component: lmo4a_0376, lmo4a_0413, lmo4a_0438, lmo4a_2196, fruA (lmo4a_2332), lmo4a_2796.
  D-Allose 6-phosphate <=> D-Allulose 6-phosphate (R09030, EC 5.3.1.6). Catalysed by ribose 5-phosphate isomerase B: rpiB-1, rpiB-2, rpiB-3, rpiB-4.
  O-Phospho-L-serine <=> 3-Phosphonooxypyruvate. O-Phospho-L-serine + 2-Oxoglutarate <=> 3-Phosphonooxypyruvate + L-Glutamate (R04173, EC 2.6.1.52). Catalysed by phosphoserine aminotransferase: serC (lmo4a_2891).
  2,3,4,5-Tetrahydrodipicolinate <=> (2S,4S)-4-Hydroxy-2,3,4,5-tetrahydrodipicolinate. 2,3,4,5-Tetrahydrodipicolinate + NAD+ + H2O <=> (2S,4S)-4-Hydroxy-2,3,4,5-tetrahydrodipicolinate + NADH + H+ (R04198, EC 1.17.1.8). Catalysed by 4-hydroxy-tetrahydrodipicolinate reductase: dapB (lmo4a_1964).
  2,3,4,5-Tetrahydrodipicolinate <=> (2S,4S)-4-Hydroxy-2,3,4,5-tetrahydrodipicolinate. 2,3,4,5-Tetrahydrodipicolinate + NADP+ + H2O <=> (2S,4S)-4-Hydroxy-2,3,4,5-tetrahydrodipicolinate + NADPH + H+ (R04199, EC 1.17.1.8). Catalysed by 4-hydroxy-tetrahydrodipicolinate reductase: dapB.
  N-Succinyl-LL-2,6-diaminoheptanedioate <=> N-Succinyl-2-L-amino-6-oxoheptanedioate. N-Succinyl-LL-2,6-diaminoheptanedioate + 2-Oxoglutarate <=> N-Succinyl-2-L-amino-6-oxoheptanedioate + L-Glutamate (R04475, EC 2.6.1.17). Catalysed by acetylornithine/N-succinyldiaminopimelate aminotransferase: argD (lmo4a_1649).
  3-Sulfocatechol <=> 2-Hydroxymuconate. 3-Sulfocatechol + Oxygen + H2O <=> 2-Hydroxymuconate + Sulfite (R07795, EC 1.13.11.2). Catalysed by catechol 2,3-dioxygenase: lmo4a_0659.
  trans-3-Chloro-2-propene-1-ol <=> trans-3-Chloroallyl aldehyde. trans-3-Chloro-2-propene-1-ol + NAD+ <=> trans-3-Chloroallyl aldehyde + NADH + H+ (R05233, EC 1.1.1.1). Catalysed by acetaldehyde dehydrogenase / alcohol dehydrogenase: adhE.
  cis-3-Chloro-2-propene-1-ol <=> cis-3-Chloroallyl aldehyde. cis-3-Chloro-2-propene-1-ol + NAD+ <=> cis-3-Chloroallyl aldehyde + NADH + H+ (R05234, EC 1.1.1.1). Catalysed by acetaldehyde dehydrogenase / alcohol dehydrogenase: adhE.
  3-Vinylcatechol <=> 2-Hydroxy-6-oxoocta-2,4,7-trienoate. 3-Vinylcatechol + Oxygen <=> 2-Hydroxy-6-oxoocta-2,4,7-trienoate (R05404, EC 1.13.11.2). Catalysed by catechol 2,3-dioxygenase: lmo4a_0659.
  4-Chlorocatechol <=> 5-Chloro-2-hydroxymuconic semialdehyde. 4-Chlorocatechol + Oxygen <=> 5-Chloro-2-hydroxymuconic semialdehyde (R05406, EC 1.13.11.2). Catalysed by catechol 2,3-dioxygenase: lmo4a_0659.
  Lactoyl-CoA <=> (S)-Lactate. Lactoyl-CoA + Acetate <=> (S)-Lactate + Acetyl-CoA (R05508, EC 2.8.3.1). Catalysed by propionate CoA-transferase: pct (lmo4a_2232).
  1-Hydroxymethylnaphthalene <=> 1-Naphthaldehyde. 1-Hydroxymethylnaphthalene + NAD+ <=> 1-Naphthaldehyde + NADH + H+ (R06917, EC 1.1.1.1). Catalysed by acetaldehyde dehydrogenase / alcohol dehydrogenase: adhE.
  (2-Naphthyl)methanol <=> 2-Naphthaldehyde. (2-Naphthyl)methanol + NAD+ <=> 2-Naphthaldehyde + NADH + H+ (R06927, EC 1.1.1.1). Catalysed by acetaldehyde dehydrogenase / alcohol dehydrogenase: adhE.
  2-Phenylacetamide <=> Phenylacetic acid. 2-Phenylacetamide + H2O <=> Phenylacetic acid + Ammonia (R02540, EC 3.5.1.4). Catalysed by amidase: lmo4a_2667.
  Benzamide <=> Benzoate. Benzamide + H2O <=> Benzoate + Ammonia (R05590, EC 3.5.1.4). Catalysed by amidase: lmo4a_2667.
  Methanesulfonic acid <=> Sulfite. Methanesulfonic acid + Reduced FMN + Oxygen <=> FMN + Sulfite + H2O + Formaldehyde (R10206, EC 1.14.14.34, 1.14.14.5). Catalysed by FMN reductase: lmo4a_2348.

Modules complete in this genome
  Pentose phosphate pathway (Pentose phosphate cycle) (M00004)
  Pentose phosphate pathway, oxidative phase, glucose-6P => ribulose-5P (M00006)
  Pentose phosphate pathway, non-oxidative phase, fructose-6P => ribose-5P (M00007)
  Phosphate acetyltransferase-acetate kinase pathway, acetyl-CoA => acetate (M00579)

Related pathways
  Glycolysis / Gluconeogenesis; Citrate cycle (TCA cycle); Pentose phosphate pathway; Fructose and mannose metabolism; Purine metabolism; Glycine, serine and threonine metabolism; Lysine biosynthesis; Lysine degradation; Tyrosine metabolism; Phenylalanine metabolism; Benzoate degradation; Inositol phosphate metabolism; Pyruvate metabolism; Xylene degradation; Chloroalkane and chloroalkene degradation; Naphthalene degradation; Aminobenzoate degradation; Glyoxylate and dicarboxylate metabolism; Styrene degradation; Methane metabolism; Carbon fixation by Calvin cycle; Other carbon fixation pathways; Vitamin B6 metabolism; Nicotinate and nicotinamide metabolism; Nitrogen metabolism; Sulfur metabolism
